Purine synthesis in Escherichia coli P0298942 7
Subsystem of AGORA2 Escherichia coli P0298942 7, a genome-scale metabolic model of Escherichia coli P0298942 7, version 2.01. It holds 13 reactions and 12 genes.

- N6-(1,2-Dicarboxyethyl)-AMP <=> AMP + Fumarate in the cytosol. adenylsuccinate lyase (EC 4.3.2.2), encoded by ECP02989427_RS06195. Rhea 16856; KEGG R01083; MetaNetX MNXR95493.
- (S)-2-[5-Amino-1-(5-phospho-D-ribosyl)imidazole-4-carboxamido]succinate <=> 5-Amino-1-(5-Phospho-D-ribosyl)imidazole-4-carboxamide + Fumarate in the cytosol. adenylosuccinate lyase (EC 4.3.2.2), encoded by ECP02989427_RS06195. MetaNetX MNXR95494.
- 10-Formyltetrahydrofolate + 5-Amino-1-(5-Phospho-D-ribosyl)imidazole-4-carboxamide <=> 5-Formamido-1-(5-phospho-D-ribosyl)imidazole-4-carboxamide + 5,6,7,8-Tetrahydrofolate in the cytosol. Phosphoribosylaminoimidazolecarboxamide Formyltransferase (EC 2.1.2.3), encoded by 1116144.3.4247_12.peg. Rhea 22195; KEGG R04560; MetaNetX MNXR95639.
- H2O + IMP <=> 5-Formamido-1-(5-phospho-D-ribosyl)imidazole-4-carboxamide in the cytosol. IMP Cyclohydrolase (EC 2.1.2.3, 3.5.4.10), encoded by 1116144.3.4247_12.peg. Rhea 18448; KEGG R01127; MetaNetX MNXR100783.
- L-glutamine + H2O + 5-Phospho-alpha-D-ribose 1-diphosphate => L-glutamate + Diphosphate + 5-Phospho-beta-D-ribosylamine in the cytosol. Glutamine Phosphoribosyldiphosphate Amidotransferase (EC 2.4.2.14), encoded by 1116144.3.2634.peg. Rhea 14908; KEGG R01072; MetaNetX MNXR100287.
- ATP + Glycine + 5-Phospho-beta-D-ribosylamine => ADP + N1-(5-Phospho-D-ribosyl)glycinamide + H+ + phosphate in the cytosol. phosphoribosylglycinamide synthetase (EC 6.3.4.13), encoded by 1116144.3.4246.peg. MetaNetX MNXR69784.
- 10-Formyltetrahydrofolate + N1-(5-Phospho-D-ribosyl)glycinamide => N2-Formyl-N1-(5-phospho-D-ribosyl)glycinamide + H+ + 5,6,7,8-Tetrahydrofolate in the cytosol. phosphoribosylglycinamide formyltransferase, irreversible (EC 2.1.2.2), encoded by 1116144.3.1979_4.peg or 1116144.3.2583_3.peg. MetaNetX MNXR2551.
- ATP + N2-Formyl-N1-(5-phospho-D-ribosyl)glycinamide + L-glutamine + H2O => ADP + 2-(Formamido)-N1-(5-phospho-D-ribosyl)acetamidine + L-glutamate + H+ + phosphate in the cytosol. Phosphoribosylformylglycinamidine Synthase (EC 6.3.5.3), encoded by 1116144.3.2714_5_6.peg or 1116144.3.2714_5_6.peg. MetaNetX MNXR103165.
- ATP + 2-(Formamido)-N1-(5-phospho-D-ribosyl)acetamidine => ADP + 5-amino-1-(5-phospho-D-ribosyl)imidazole + 2 H+ + phosphate in the cytosol. phosphoribosylaminoimidazole synthase (EC 6.3.3.1), encoded by 1116144.3.2582_8.peg. MetaNetX MNXR103157.
- 5-amino-1-(5-phospho-D-ribosyl)imidazole + ATP + Bicarbonate => 5-amino-1-(5-phospho-D-ribosyl)imidazole-4-carboxylate + ADP + H+ + phosphate in the cytosol. Phosphoribosylaminoimidazole carboxylase (EC 4.1.1.21), encoded by 1116144.3.538_9.peg. MetaNetX MNXR79878.
- 5-amino-1-(5-phospho-D-ribosyl)imidazole-4-carboxylate + L-aspartate + ATP => (S)-2-[5-Amino-1-(5-phospho-D-ribosyl)imidazole-4-carboxamido]succinate + ADP + H+ + phosphate in the cytosol. phosphoribosylaminoimidazolesuccinocarboxamide synthase (EC 6.3.2.6), encoded by 1116144.3.2556_10.peg. MetaNetX MNXR103158.
- ATP + Formate + N1-(5-Phospho-D-ribosyl)glycinamide => ADP + N2-Formyl-N1-(5-phospho-D-ribosyl)glycinamide + H+ + phosphate in the cytosol. GAR transformylase-T (EC 2.1.2.-), encoded by ECP02989427_RS10030. MetaNetX MNXR2552.
- ATP + Inosine => ADP + H+ + IMP in the cytosol. Insosine Kinase (EC 2.7.1.73), encoded by ECP02989427_RS02405. Rhea 21143; KEGG R01131; MetaNetX MNXR100845.

Genes: ECP02989427_RS06195, 1116144.3.4247_12.peg, 1116144.3.538_9.peg, 1116144.3.1979_4.peg, 1116144.3.2583_3.peg, ECP02989427_RS10030, 1116144.3.2634.peg, ECP02989427_RS02405, 1116144.3.4246.peg, 1116144.3.2582_8.peg, 1116144.3.2556_10.peg, 1116144.3.2714_5_6.peg